One subsystem of SRR9222242.asm1 (Gibbons-Lab/2021_microbiome_course_data), a genome-scale metabolic model of an organism or community that the file does not name: 7 reactions and 11 genes.
The model file names no subsystems; reactions are grouped by the subsystem or pathway that their identifiers have in BiGG, VMH, KEGG or MetaCyc, so a group may be only a fragment of its pathway.

1. 3-hydroxyacyl-CoA dehydratase (3-hydroxyisobutyryl-CoA) (mitochondria), EC 4.2.1.17
   2-Methylprop-2-enoyl-CoA + H2O => (S)-3-Hydroxyisobutyryl-CoA  (cytosol)
   Genes: k141_98_9

2. 2 Methylprop 2 enoyl CoA  2 Methylbut 2 enoyl CoA, EC 4.2.1.17
   Trans-2-Methylbut-2-enoyl-CoA + H2O => (S)-3-Hydroxy-2-methylbutyryl-CoA  (cytosol)
   Genes: k141_98_9

3. 3 hydroxyacyl CoA dehydrogenase  2 Methylacetoacetyl CoA, EC 1.1.1.178, 1.1.1.35
   (S)-3-Hydroxy-2-methylbutyryl-CoA + NAD+ <=> 2-Methyl-3-acetoacetyl-CoA + H+ + NADH  (cytosol)
   Genes: k141_79_52 or k141_98_15

4. 2-Methylacetyl-CoA thiolase, EC 2.3.1.16, 2.3.1.9
   2-Methyl-3-acetoacetyl-CoA + CoA => Acetyl-CoA + Propanoyl-CoA  (cytosol)

5. 2-oxoisovalerate dehydrogenase (acylating; 4-methyl-2-oxopentaoate), EC 1.2.1.25
   4-Methyl-2-oxopentanoate + CoA + NAD+ <=> CO2 + Isovaleryl-CoA + NADH  (cytosol)
   Genes: (k141_104_17 and k141_104_19) or (k141_104_19 and k141_104_20) or (k141_104_17 and k141_104_19 and k141_104_20) or (k141_104_20 and k141_107_210 and k141_107_212) or (k141_104_20 and k141_107_212 and k141_112_65) or (k141_104_18 and k141_107_210 and k141_107_211 and k141_107_212)

6. 2-oxoisovalerate dehydrogenase (acylating; 3-methyl-2-oxobutanoate), EC 1.2.1.25
   3-Methyl-2-oxobutanoate + CoA + NAD+ => CO2 + Isobutyryl-CoA + NADH  (cytosol)
   Genes: (k141_104_17 and k141_104_19) or (k141_104_19 and k141_104_20) or (k141_104_17 and k141_104_19 and k141_104_20) or (k141_104_20 and k141_107_210 and k141_107_212) or (k141_104_20 and k141_107_212 and k141_112_65) or (k141_104_18 and k141_107_210 and k141_107_211 and k141_107_212)

7. 2-oxoisovalerate dehydrogenase (acylating; 3-methyl-2-oxopentanoate), EC 1.2.1.25
   (S)-3-Methyl-2-oxopentanoate + CoA + NAD+ => 2-Methylbutanoyl-CoA + CO2 + NADH  (cytosol)
   Genes: (k141_104_17 and k141_104_19) or (k141_104_19 and k141_104_20) or (k141_104_17 and k141_104_19 and k141_104_20) or (k141_104_20 and k141_107_210 and k141_107_212) or (k141_104_20 and k141_107_212 and k141_112_65) or (k141_104_18 and k141_107_210 and k141_107_211 and k141_107_212)

Genes: k141_98_9, k141_79_52, k141_98_15, k141_104_17, k141_104_19, k141_104_20, k141_107_210, k141_107_212, k141_112_65, k141_104_18, k141_107_211

Subsystem: Valine, leucine and isoleucine degradation